Path2Models BMID000000140727: Reactions with no subsystem (part 1 of 3)
Organism: Aminobacterium colombiense (strain DSM 12261 / ALA-1)
437 reactions and 264 genes.

- citrate ⇌ acetate + oxaloacetate in the intracellular. citrate oxaloacetate-lyase (forming acetate from the pro-S carboxymethyl group of citrate) (EC 4.1.3.6), encoded by AMICO_RS02255 [Amico_0445] or AMICO_RS02260 [Amico_0446] or citF [Amico_0447] or MetaCyc_GHQ0_462_MONOMER or MetaCyc_GHQ0_463_MONOMER or MetaCyc_GHQ0_464_MONOMER.
- H(+) + thioredoxin + trioxidosulfanidosulfate(1-) + O-acetyl-L-serine zwitterion ⇌ thioredoxin disulfide + acetate + L-cysteine zwitterion + HSO(3)(-) in the intracellular. O3-acetyl-L-serine:thiosulfate 2-amino-2-carboxyethyltransferase (reducing, L-cysteine-forming) (EC 2.5.1.47, 2.5.1.49, 4.2.99.8), encoded by cysK [Amico_0096].
- citrate + a [citrate-lyase] (acetyl form) ⇌ a [citrate-lyase] (citryl form) + acetate in the intracellular. MNXR20229_i (EC 2.8.3.10), encoded by MetaCyc_GHQ0_462_MONOMER or MetaCyc_GHQ0_463_MONOMER or MetaCyc_GHQ0_464_MONOMER.
- oxaloacetate + a [citrate-lyase] (acetyl form) ⇌ a [citrate-lyase] (citryl form) in the intracellular. MNXR20228_i (EC 4.1.3.34), encoded by MetaCyc_GHQ0_462_MONOMER or MetaCyc_GHQ0_463_MONOMER or MetaCyc_GHQ0_464_MONOMER.
- acetate + ATP + a [citrate-lyase] (thiol form) ⇌ diphosphate(3-) + AMP + a [citrate-lyase] (acetyl form) in the intracellular. MNXR20224_i (EC 6.2.1.22), no gene assigned.
- S-acetylphosphopantotheine(2-) + a [citrate-lyase] (thiol form) ⇌ D-pantetheine 4'-phosphate + a [citrate-lyase] (acetyl form) in the intracellular. MNXR19391_i (EC 2.3.1.49), no gene assigned.
- 6 H2O + a [citrate-lyase] (acetyl form) ⇌ 6 acetate + a [citrate-lyase] (thiol form) in the intracellular. MNXR20227_i (EC 3.1.2.16), no gene assigned.
- acetate + a 2,3,4-saturated fatty acyl CoA ⇌ acetyl-CoA(4-) + fatty acid anion in the intracellular. MNXR61847_i (EC 2.8.3.8), encoded by MetaCyc_GHQ0_1260_MONOMER.
- H2O + a N-acyl-D-amino acid ⇌ fatty acid anion + a D-amino acid in the intracellular. N-Acyl-D-amino acid amidohydrolase (EC 3.5.1.81), encoded by MetaCyc_GHQ0_211_MONOMER.
- H2O + N-acyl-D-glutamates(2-) ⇌ D-glutamate + fatty acid anion in the intracellular. N-Acyl-D-glutamate amidohydrolase (EC 3.5.1.82), encoded by MetaCyc_GHQ0_205_MONOMER.
- H2O + N-acyl-D-aspartic acid ⇌ fatty acid anion + D-aspartate(1-) in the intracellular. N-Acyl-D-aspartate amidohydrolase (EC 3.5.1.83), encoded by MetaCyc_GHQ0_202_MONOMER.
- 3 H(+) + 2 reduced ferredoxin + fatty acid anion ⇌ 2 oxidized ferredoxin + H2O + aldehyde in the intracellular. aldehyde:ferredoxin oxidoreductase (EC 1.2.7.5), encoded by MetaCyc_GHQ0_167_MONOMER or MetaCyc_GHQ0_1932_MONOMER.
- 3 H(+) + NH4(+) + 2 reduced ferredoxin + 2-oxoglutarate ⇌ 2 oxidized ferredoxin + H2O + L-glutamate in the intracellular. L-glutamate:ferredoxin oxidoreductase (deaminating) (EC 1.4.7.1), encoded by MetaCyc_GHQ0_964_MONOMER or MetaCyc_GHQ0_1423_MONOMER.
- H(+) + CO(2) + reduced ferredoxin ⇌ oxidized ferredoxin + H2O + carbon monoxide in the intracellular. MNXR57132_i (EC 1.2.7.4), no gene assigned.
- 3 H(+) + 5'-deoxyadenosine + formate + L-methionine zwitterion + 4-amino-2-methyl-5-phosphonatomethylpyrimidine(2-) + carbon monoxide ⇌ S-adenosyl-L-methionine + 5-amino-1-(5-phosphonato-D-ribosyl)imidazol-3-ium in the intracellular. MNXR57577_i (EC 4.1.99.17), no gene assigned.
- H(+) + S-adenosyl-L-homocysteine + tRNA containing 5-methylaminomethyl-2-thiouridylate ⇌ S-adenosyl-L-methionine + a tRNA containing 5-aminomethyl-2-thiouridine in the intracellular. S-adenosyl-L-methionine:tRNA 5-methylaminomethyl-2-thiouridine methyltransferase (EC 2.1.1.61), encoded by MetaCyc_GHQ0_1088_MONOMER.
- H(+) + S-adenosyl-L-homocysteine + precorrin-1(8-) ⇌ S-adenosyl-L-methionine + uroporphyrinogen III(8-) in the intracellular. S-adenosyl-L-methionine:uroporphyrinogen-III C-methyltransferase (EC 2.1.1.107), encoded by MetaCyc_GHQ0_150_MONOMER.
- S-adenosyl-L-homocysteine + precorrin-2(7-) ⇌ S-adenosyl-L-methionine + precorrin-1(8-) in the intracellular. MNXR6043_i (EC 2.1.1.107), no gene assigned.
- S-adenosyl-L-homocysteine + a methylated ribosomal protein L11 ⇌ S-adenosyl-L-methionine + a non-methylated ribosomal protein L11 in the intracellular. MNXR24277_i, encoded by MetaCyc_GHQ0_1493_MONOMER.
- H(+) + 2 S-adenosyl-L-homocysteine + precorrin-2(7-) ⇌ 2 S-adenosyl-L-methionine + uroporphyrinogen III(8-) in the intracellular. MNXR5286_i (EC 2.1.1.107), encoded by MetaCyc_GHQ0_150_MONOMER.
- S-adenosyl-L-homocysteine + a methylated methyl acceptor ⇌ S-adenosyl-L-methionine + a demethylated methyl acceptor in the intracellular. MNXR49698_i (EC 2.1.1.-), no gene assigned.
- S-adenosyl-L-methionine + a reduced flavodoxin + a [formate C acetyltransferase]-glycine ⇌ a [formate C acetyltransferase]-glycin -2-yl radical + a flavodoxin semiquinone + 5'-deoxyadenosine + L-methionine zwitterion in the intracellular. MNXR49917_i (EC 1.97.1.4), encoded by MetaCyc_GHQ0_489_MONOMER.
- 2 H(+) + 2-iminoacetate + 5'-deoxyadenosine + L-methionine zwitterion + 4-methylphenol + an oxidized electron acceptor ⇌ S-adenosyl-L-methionine + AH2 + L-tyrosine zwitterion in the intracellular. MNXR57578_i (EC 4.1.99.19), no gene assigned.
- pyruvate + AH2 ⇌ (R)-lactate + an oxidized electron acceptor in the intracellular. (R)-2-hydroxy-acid:acceptor 2-oxidoreductase (EC 1.1.99.6), encoded by MetaCyc_GHQ0_1232_MONOMER or MetaCyc_GHQ0_1361_MONOMER or MetaCyc_GHQ0_1466_MONOMER or MetaCyc_GHQ0_1668_MONOMER or MetaCyc_GHQ0_1812_MONOMER.
- pyruvate + AH2 ⇌ (S)-lactate + an oxidized electron acceptor in the intracellular. MNXR62000_i, encoded by MetaCyc_GHQ0_1377_MONOMER or MetaCyc_GHQ0_1722_MONOMER.
- H(+) + NADH(2-) + an oxidized electron acceptor ⇌ AH2 + NAD(+) in the intracellular. NADH:acceptor oxidoreductase (EC 1.6.99.3, 1.6.99.5), encoded by MetaCyc_GHQ0_1316_MONOMER or MetaCyc_GHQ0_1615_MONOMER.
- H(+) + formate + an oxidized electron acceptor ⇌ CO(2) + AH2 in the intracellular. formate:acceptor oxidoreductase (EC 1.1.99.33), encoded by MetaCyc_GHQ0_218_MONOMER.
- CoA + pyruvate + NAD(+) ⇌ NADH(2-) + CO(2) + acetyl-CoA(4-) in the intracellular. pyruvate:NAD+ 2-oxidoreductase (CoA-acetylating) (EC 1.2.1.-, 1.2.1.51, 1.2.4.1, 1.8.1.4, 2.3.1.12), encoded by AMICO_RS06690 [Amico_1313] or AMICO_RS06695 [Amico_1314] or porA [Amico_1315] or AMICO_RS06705 [Amico_1316] or lpdA [Amico_1584] or AMICO_RS08090 [Amico_1585] or AMICO_RS08115 [Amico_1590] or AMICO_RS08120 [Amico_1591] or MetaCyc_GHQ0_1643_MONOMER.
- CoA + CO(2) + an acetoacetyl-[acp] ⇌ acetyl-CoA(4-) + a malonyl-[acp] in the intracellular. MNXR19386_i (EC 2.3.1.180), encoded by MetaCyc_GHQ0_1782_MONOMER.
- CO(2) + a 3-oxo-myristoyl-[acp] + holo-[acyl-carrier protein] ⇌ a dodecanoyl-[acp] + a malonyl-[acp] in the intracellular. MNXR37884_i (EC 2.3.1.41), encoded by MetaCyc_GHQ0_1112_MONOMER.
- CO(2) + a 3-oxo-octanoyl-[acp] + holo-[acyl-carrier protein] ⇌ a malonyl-[acp] + a hexanoyl-[acp] in the intracellular. MNXR37881_i (EC 2.3.1.41), encoded by MetaCyc_GHQ0_1112_MONOMER.
- CoA + CO(2) + a 3-oxo-behenoyl-[acp] ⇌ icosanoyl-CoA(4-) + a malonyl-[acp] in the intracellular. MNXR24531_i (EC 2.3.1.41), encoded by MetaCyc_GHQ0_1107_MONOMER or MetaCyc_GHQ0_1112_MONOMER.
- CO(2) + a 3-oxo-decanoyl-[acp] + holo-[acyl-carrier protein] ⇌ an octanoyl-[acp] + a malonyl-[acp] in the intracellular. MNXR37882_i (EC 2.3.1.41), encoded by MetaCyc_GHQ0_1112_MONOMER.
- H(+) + an octanoyl-[acp] + malonyl-CoA ⇌ CoA + CO(2) + a 3-oxo-decanoyl-[acp] in the intracellular. MNXR63794_i (EC 2.3.1.41), encoded by MetaCyc_GHQ0_1107_MONOMER or MetaCyc_GHQ0_1112_MONOMER.
- H(+) + NADPH + a 3-oxo-decanoyl-[acp] ⇌ NADP(+) + an (R)-3-hydroxydecanoyl-[acp] in the intracellular. MNXR23871_i (EC 1.1.1.100), encoded by MetaCyc_GHQ0_1109_MONOMER.
- H2O + a trans-Δ2-decenoyl-[acp] ⇌ an (R)-3-hydroxydecanoyl-[acp] in the intracellular. MNXR20342_i (EC 4.2.1.59), no gene assigned.
- H(+) + a cis,cis-delta5,17-3-oxo-C36:2-[acp] + NADPH ⇌ a cis,cis-delta5,17-3-hydroxyC36:2[acp] + NADP(+) in the intracellular. MNXR64058_i (EC 1.1.1.100), encoded by MetaCyc_GHQ0_1109_MONOMER.
- H(+) + a cis,cis-delta17,35-3-oxo-C54:2-[acp] + NADPH ⇌ a cis,cis-delta17,35-3-hydroxyC54:2-[acp] + NADP(+) in the intracellular. MNXR64025_i (EC 1.1.1.100), encoded by MetaCyc_GHQ0_1109_MONOMER.
- H(+) + a cis,cis-delta9,21-3-oxo-C40:2-[acp] + NADPH ⇌ a cis,cis-delta9,21-3-hydroxyC40:2-[acp] + NADP(+) in the intracellular. MNXR64037_i (EC 1.1.1.100), encoded by MetaCyc_GHQ0_1109_MONOMER.
- H(+) + NADPH + a 3-oxo-octanoyl-[acp] ⇌ a (R)-3-hydroxyoctanoyl-[acp] + NADP(+) in the intracellular. MNXR23868_i (EC 1.1.1.100), encoded by MetaCyc_GHQ0_1109_MONOMER.
- H2O + a trans oct-2-enoyl-[acp] ⇌ a (R)-3-hydroxyoctanoyl-[acp] in the intracellular. MNXR20007_i (EC 4.2.1.59), no gene assigned.
- NADPH + a 3-oxo-behenoyl-[acp] ⇌ NADP(+) + a (R)-3-hydroxybehenoyl-[acp] in the intracellular. MNXR24442_i (EC 1.1.1.100), encoded by MetaCyc_GHQ0_1109_MONOMER.
- H2O + a trans-docos-2-enoyl-[acp] ⇌ a (R)-3-hydroxybehenoyl-[acp] in the intracellular. MNXR24505_i (EC 4.2.1.-), no gene assigned.
- H(+) + a cis,cis-delta13,31-3-oxo-C50:2-[acp] + NADPH ⇌ a cis,cis-delta13,31-3-hydroxy C50:2-[acp] + NADP(+) in the intracellular. MNXR64011_i (EC 1.1.1.100), encoded by MetaCyc_GHQ0_1109_MONOMER.
- H(+) + a 3-oxo-cis-Δ5-dodecenoyl-[acp] + NADPH ⇌ a 3R-hydroxy cis Δ5-dodecenoyl-[acp] + NADP(+) in the intracellular. MNXR24130_i (EC 1.1.1.100), encoded by MetaCyc_GHQ0_1109_MONOMER.
- a trans-Δ3-cis-Δ5-dodecenoyl-[acp] + H2O ⇌ a 3R-hydroxy cis Δ5-dodecenoyl-[acp] in the intracellular. MNXR24131_i (EC 4.2.1.59), encoded by MetaCyc_GHQ0_1558_MONOMER.
- H(+) + NADPH + a 3-oxo-myristoyl-[acp] ⇌ NADP(+) + an (3R)-3-hydroxymyristoyl-[acp] in the intracellular. MNXR23878_i (EC 1.1.1.100), encoded by MetaCyc_GHQ0_1109_MONOMER.
- H(+) + UDP-2,3-bis(3-hydroxytetradecanoyl)-D-glucosamine(2-) + holo-[acyl-carrier protein] ⇌ UDP-3-O-[(3R)-3-hydroxytetradecanoyl]-D-glucosamine(1-) + an (3R)-3-hydroxymyristoyl-[acp] in the intracellular. MNXR38093_i (EC 2.3.1.191), encoded by MetaCyc_GHQ0_1560_MONOMER.
- UDP-N-acetyl-alpha-D-glucosamine(2-) + an (3R)-3-hydroxymyristoyl-[acp] ⇌ UDP-3-O-[(3R)-3-hydroxytetradecanoyl]-N-acetyl-alpha-D-glucosamine + holo-[acyl-carrier protein] in the intracellular. MNXR38095_i (EC 2.3.1.129), encoded by MetaCyc_GHQ0_1557_MONOMER.
- CO(2) + a 3-oxo-dodecanoyl-[acp] + holo-[acyl-carrier protein] ⇌ a decanoyl-[acp] + a malonyl-[acp] in the intracellular. MNXR37883_i (EC 2.3.1.41), encoded by MetaCyc_GHQ0_1112_MONOMER.
- H(+) + a decanoyl-[acp] + malonyl-CoA ⇌ CoA + CO(2) + a 3-oxo-dodecanoyl-[acp] in the intracellular. MNXR63795_i (EC 2.3.1.41), encoded by MetaCyc_GHQ0_1107_MONOMER or MetaCyc_GHQ0_1112_MONOMER.
- H(+) + NADPH + a 3-oxo-dodecanoyl-[acp] ⇌ a (R)-3-hydroxydodecanoyl-[acp] + NADP(+) in the intracellular. MNXR23874_i (EC 1.1.1.100), encoded by MetaCyc_GHQ0_1109_MONOMER.
- H2O + a trans dodec-2-enoyl-[acp] ⇌ a (R)-3-hydroxydodecanoyl-[acp] in the intracellular. MNXR23875_i (EC 4.2.1.59), no gene assigned.
- H(+) + a cis-delta7-3-oxo-C26:1-[acp] + NADPH ⇌ a cis-delta7-3-hydroxyC26:1-[acp] + NADP(+) in the intracellular. MNXR64052_i (EC 1.1.1.100), encoded by MetaCyc_GHQ0_1109_MONOMER.
- H(+) + a cis,cis-delta9,27-3-oxo-C46:2-[acp] + NADPH ⇌ a cis,cis-delta9,27-3-hydroxyC46:2-[acp] + NADP(+) in the intracellular. MNXR64073_i (EC 1.1.1.100), encoded by MetaCyc_GHQ0_1109_MONOMER.
- H(+) + a cis,cis-delta15,27-3-oxo-C46:2-[acp] + NADPH ⇌ a cis,cis-delta15,27-3-hydroxyC46:2-[acp] + NADP(+) in the intracellular. MNXR64065_i (EC 1.1.1.100), encoded by MetaCyc_GHQ0_1109_MONOMER.
- H(+) + a cis,cis-delta19,37-3-oxo-C56:2-[acp] + NADPH ⇌ a cis,cis-delta19,37-3-hydroxy-C56:2-[acp] + NADP(+) in the intracellular. MNXR64059_i (EC 1.1.1.100), encoded by MetaCyc_GHQ0_1109_MONOMER.
- H(+) + a cis-delta15-3-oxo-C34:1-[acp] + NADPH ⇌ a cis-delta15-3-hydroxyC34:1-[acp] + NADP(+) in the intracellular. MNXR64051_i (EC 1.1.1.100), encoded by MetaCyc_GHQ0_1109_MONOMER.
- H(+) + a cis-delta13-3-oxo-C32:1-[acp] + NADPH ⇌ a cis-delta13-3-hydroxyC32:1-[acp] + NADP(+) in the intracellular. MNXR64039_i (EC 1.1.1.100), encoded by MetaCyc_GHQ0_1109_MONOMER.
- H(+) + a 3-oxo-petroslinoyl-[acp] + NADPH ⇌ a (R)-3-hydroxypetroselinoyl-[acp] + NADP(+) in the intracellular. MNXR23888_i (EC 1.1.1.100), encoded by MetaCyc_GHQ0_1109_MONOMER.
- a petrosel-2-enoyl-[acp] + H2O ⇌ a (R)-3-hydroxypetroselinoyl-[acp] in the intracellular. MNXR23889_i (EC 4.2.1.-), no gene assigned.
- H(+) + a 3-oxo-glutaryl-[acp] methyl ester + NADPH ⇌ a 3R-hydroxyglutaryl-[acp] methyl ester + NADP(+) in the intracellular. MNXR21506_i (EC 1.1.1.100), encoded by MetaCyc_GHQ0_1109_MONOMER.
- 3 H(+) + NADP(+) + divinyl protochlorophyllide a ⇌ NADPH + 131-oxo-magnesium-protoporphyrin IX 13-monomethyl ester in the intracellular. MNXR37828_i (EC 1.14.13.-), no gene assigned.
- 3 H(+) + NADP(+) + 131-oxo-magnesium-protoporphyrin IX 13-monomethyl ester ⇌ NADPH + 131-hydroxy-magnesium-protoporphyrin IX 13-monomethyl ester in the intracellular. MNXR37827_i (EC 1.14.13.-), no gene assigned.
- H2O + NADPH + magnesium-protoporphyrin IX 13-monomethyl ester ⇌ 3 H(+) + NADP(+) + 131-hydroxy-magnesium-protoporphyrin IX 13-monomethyl ester in the intracellular. MNXR52397_i (EC 1.14.13.-), no gene assigned.
- H(+) + a cis,cis-delta17,29-3-oxo-C48:2-[acp] + NADPH ⇌ a cis,cis-delta17,29-3-hydroxyC48:2-[acp] + NADP(+) in the intracellular. MNXR64079_i (EC 1.1.1.100), encoded by MetaCyc_GHQ0_1109_MONOMER.
- H(+) + a trans-Δ3-cis-Δ7-tetradecenoyl-[acp] + NADPH ⇌ a cis-Δ7-tetradecenoyl-[acp] + NADP(+) in the intracellular. MNXR20967_i (EC 1.3.1.10), no gene assigned.
- a 3-oxo-cis-Δ9-hexadecenoyl-[acp] + CO(2) + holo-[acyl-carrier protein] ⇌ a cis-Δ7-tetradecenoyl-[acp] + a malonyl-[acp] in the intracellular. MNXR37316_i (EC 2.3.1.41), encoded by MetaCyc_GHQ0_1112_MONOMER.
- a cis-delta19-C38:1-[acp] + a malonyl-[acp] ⇌ a cis-delta21-3-oxo-C40:1-[acp] + CO(2) + holo-[acyl-carrier protein] in the intracellular. MNXR64018_i (EC 2.3.1.41), encoded by MetaCyc_GHQ0_1112_MONOMER.
- H(+) + a cis-delta21-3-oxo-C40:1-[acp] + NADPH ⇌ a cis-delta21-3-hydroxyC40:1-[acp] + NADP(+) in the intracellular. MNXR64043_i (EC 1.1.1.100), encoded by MetaCyc_GHQ0_1109_MONOMER.
- H(+) + a cis-delta9-3-oxo-C28:1-[acp] + NADPH ⇌ a cis-delta9-3-hydroxyC28:1-[acp] + NADP(+) in the intracellular. MNXR64035_i (EC 1.1.1.100), encoded by MetaCyc_GHQ0_1109_MONOMER.
- H(+) + a trans-Δ3-cis-Δ9-hexadecenoyl-[acp] + NADPH ⇌ NADP(+) + a palmitoleoyl-[acp] in the intracellular. MNXR20971_i (EC 1.3.1.10), no gene assigned.
- a 3-oxo-cis-vaccenoyl-[acp] + CO(2) + holo-[acyl-carrier protein] ⇌ a palmitoleoyl-[acp] + a malonyl-[acp] in the intracellular. MNXR36778_i (EC 2.3.1.179), no gene assigned.
- H2O + a palmitoleoyl-[acp] ⇌ H(+) + holo-[acyl-carrier protein] + palmitoleate in the intracellular. MNXR37888_i (EC 3.1.2.14), no gene assigned.
- a palmitoyl-[acp] + a malonyl-[acp] ⇌ a 3-oxo-stearoyl-[acp] + CO(2) + holo-[acyl-carrier protein] in the intracellular. RXN3O-1803, encoded by MetaCyc_GHQ0_1112_MONOMER.
- H(+) + a palmitoyl-[acp] + malonyl-CoA ⇌ a 3-oxo-stearoyl-[acp] + CoA + CO(2) in the intracellular. MNXR63788_i (EC 2.3.1.41), encoded by MetaCyc_GHQ0_1107_MONOMER or MetaCyc_GHQ0_1112_MONOMER.
- H(+) + a 3-oxo-stearoyl-[acp] + NADPH ⇌ a (R)-3-hydroxystearoyl-[acp] + NADP(+) in the intracellular. MNXR23932_i (EC 1.1.1.100), no gene assigned.
- a trans-octadec-2-enoyl-[acp] + H2O ⇌ a (R)-3-hydroxystearoyl-[acp] in the intracellular. MNXR23933_i (EC 4.2.1.59), no gene assigned.
- H(+) + a cis-delta11-3-oxo-C30:1-[acp] + NADPH ⇌ a cis-delta11-3-hydroxyC30:1-[acp] + NADP(+) in the intracellular. MNXR64021_i (EC 1.1.1.100), encoded by MetaCyc_GHQ0_1109_MONOMER.
- H(+) + NADPH + a 3-oxo-palmitoyl-[acp] ⇌ an (R)-3-hydroxypalmitoyl-[acp] + NADP(+) in the intracellular. MNXR23882_i (EC 1.1.1.100), encoded by MetaCyc_GHQ0_1109_MONOMER.
- H2O + a trans hexadecenoyl-[acp] ⇌ an (R)-3-hydroxypalmitoyl-[acp] in the intracellular. MNXR20008_i (EC 4.2.1.59), no gene assigned.
- H(+) + a cis-delta19-3-oxo-C38:1-[acp] + NADPH ⇌ a cis-delta19-3-hydroxyC38:1-[acp] + NADP(+) in the intracellular. MNXR64012_i (EC 1.1.1.100), encoded by MetaCyc_GHQ0_1109_MONOMER.
- H(+) + a cis,cis-delta13,25-3-oxo-C44:2-[acp] + NADPH ⇌ a cis,cis-delta13,25-3-hydroxyC44:2-[acp] + NADP(+) in the intracellular. MNXR64031_i (EC 1.1.1.100), encoded by MetaCyc_GHQ0_1109_MONOMER.
- H(+) + a 3-oxo-cis-vaccenoyl-[acp] + NADPH ⇌ a (R)-3-hydroxy-cis-vaccenoyl-[acp] + NADP(+) in the intracellular. MNXR23892_i (EC 1.1.1.100), encoded by MetaCyc_GHQ0_1109_MONOMER.
- a (R)-3-hydroxy-cis-vaccenoyl-[acp] ⇌ a cis-vaccen-2-enoyl-[acp] + H2O in the intracellular. MNXR23893_i (EC 4.2.1.59), no gene assigned.
- H(+) + a cis-vaccen-2-enoyl-[acp] + NADPH ⇌ a cis-vaccenoyl-[acp] + NADP(+) in the intracellular. MNXR23894_i, no gene assigned.
- H(+) + cis-vaccenate + holo-[acyl-carrier protein] ⇌ a cis-vaccenoyl-[acp] + H2O in the intracellular. MNXR37890_i (EC 3.1.2.14), no gene assigned.
- H(+) + a 3-oxo-cis-Δ7-tetradecenoyl-[acp] + NADPH ⇌ a 3R-hydroxy cis Δ7-tetradecenoyl-[acp] + NADP(+) in the intracellular. MNXR20965_i (EC 1.1.1.100), encoded by MetaCyc_GHQ0_1109_MONOMER.
- a 3R-hydroxy cis Δ7-tetradecenoyl-[acp] ⇌ a trans-Δ3-cis-Δ7-tetradecenoyl-[acp] + H2O in the intracellular. MNXR20966_i (EC 4.2.1.59), no gene assigned.
- H(+) + a cis,cis-delta19,31-3-oxo-C50:2-[acp] + NADPH ⇌ a cis,cis-delta19,31-3-hydroxyC50:2-[acp] + NADP(+) in the intracellular. MNXR64091_i (EC 1.1.1.100), encoded by MetaCyc_GHQ0_1109_MONOMER.
- H(+) + a cis,cis-delta11,29-3-oxo-C48:2-[acp] + NADPH ⇌ a cis,cis-delta11,29-3-hydroxy C48:2-[acp] + NADP(+) in the intracellular. MNXR64085_i (EC 1.1.1.100), encoded by MetaCyc_GHQ0_1109_MONOMER.
- H(+) + a cis,cis-delta21,39-3-oxo-C58:2-[acp] + NADPH ⇌ a cis,cis-delta21,39-3-hydroxyC58:2-[acp] + NADP(+) in the intracellular. MNXR64074_i (EC 1.1.1.100), encoded by MetaCyc_GHQ0_1109_MONOMER.
- H(+) + a trans-2-enoyl-[acyl-carrier protein] + NADPH ⇌ NADP(+) + a 2,3,4-saturated fatty acyl-[acp] in the intracellular. MNXR20331_i (EC 1.3.1.10), no gene assigned.
- H(+) + NADH(2-) + a trans-2-enoyl-[acyl-carrier protein] ⇌ a 2,3,4-saturated fatty acyl-[acp] + NAD(+) in the intracellular. MNXR20330_i (EC 1.3.1.9), no gene assigned.
- CO(2) + a 3-oxoacyl-[acp] + holo-[acyl-carrier protein] ⇌ a 2,3,4-saturated fatty acyl-[acp] + a malonyl-[acp] in the intracellular. MNXR36837_i (EC 2.3.1.41), encoded by MetaCyc_GHQ0_1112_MONOMER.
- a 3-oxo-glutaryl-[acp] methyl ester + CoA + CO(2) ⇌ a malonyl-[acp] + malonyl-CoA methyl ester in the intracellular. MNXR62388_i (EC 2.3.1.180), encoded by MetaCyc_GHQ0_1782_MONOMER.
- CO(2) + a 3-oxo-hexanoyl-[acp] + holo-[acyl-carrier protein] ⇌ a butyryl-[acp] + a malonyl-[acp] in the intracellular. MNXR37880_i (EC 2.3.1.41), encoded by MetaCyc_GHQ0_1112_MONOMER.
- H(+) + a butyryl-[acp] + malonyl-CoA ⇌ CoA + CO(2) + a 3-oxo-hexanoyl-[acp] in the intracellular. MNXR63792_i (EC 2.3.1.41), encoded by MetaCyc_GHQ0_1107_MONOMER or MetaCyc_GHQ0_1112_MONOMER.
- H(+) + NADPH + a 3-oxo-hexanoyl-[acp] ⇌ an (R)-3-hydroxyhexanoyl-[acp] + NADP(+) in the intracellular. MNXR23864_i (EC 1.1.1.100), no gene assigned.
- H2O + a trans hex-2-enoyl-[acp] ⇌ an (R)-3-hydroxyhexanoyl-[acp] in the intracellular. MNXR23865_i (EC 4.2.1.59), no gene assigned.
- H(+) + a cis,cis-delta7,19-3-oxo-C38:2-[acp] + NADPH ⇌ a cis,cis-delta7,19-3-hydroxyC38:2-[acp] + NADP(+) in the intracellular. MNXR64040_i (EC 1.1.1.100), encoded by MetaCyc_GHQ0_1109_MONOMER.
- H(+) + a 3-oxo-pimelyl-[acp] methyl ester + NADPH ⇌ a 3R-hydroxypimelyl-[acp] methyl ester + NADP(+) in the intracellular. MNXR21510_i (EC 1.1.1.100), encoded by MetaCyc_GHQ0_1109_MONOMER.
- H(+) + NADPH + a 3-oxoacyl-[acp] ⇌ NADP(+) + a (3R)-3-hydroxyacyl-[acyl-carrier protein] in the intracellular. MNXR19616_i (EC 1.1.1.100), encoded by MetaCyc_GHQ0_1109_MONOMER.
- H2O + a trans-2-enoyl-[acyl-carrier protein] ⇌ a (3R)-3-hydroxyacyl-[acyl-carrier protein] in the intracellular. MNXR19611_i (EC 4.2.1.59), encoded by MetaCyc_GHQ0_1558_MONOMER.
- H(+) + a cis,cis-delta5,23-3-oxo-C42:2-[acp] + NADPH ⇌ a cis,cis-delta5,23-3-hydroxyC42:2-[acp] + NADP(+) in the intracellular. MNXR64024_i (EC 1.1.1.100), encoded by MetaCyc_GHQ0_1109_MONOMER.
- H(+) + a cis,cis-delta15,33-3-oxo-C52:2-[acp] + NADPH ⇌ a cis,cis-delta15,33-3-hydroxy C52:2-[acp] + NADP(+) in the intracellular. MNXR64017_i (EC 1.1.1.100), encoded by MetaCyc_GHQ0_1109_MONOMER.
- H(+) + oxalatosuccinate(3-) + NADPH ⇌ D-threo-isocitrate(3-) + NADP(+) in the intracellular. MNXR5632_i (EC 1.1.1.-, 1.1.1.42), no gene assigned.
- D-threo-isocitrate(3-) + NADP(+) ⇌ CO(2) + 2-oxoglutarate + NADPH in the intracellular. MNXR3069_i (EC 1.1.1.42), encoded by MetaCyc_GHQ0_1353_MONOMER.
- CoA + 2-oxoglutarate + NAD(+) ⇌ NADH(2-) + CO(2) + succinyl-CoA(5-) in the intracellular. 2-Oxoglutarate dehydrogenase complex (EC 1.2.1.52, 1.2.4.2, 1.8.1.4, 2.3.1.61), encoded by AMICO_RS02575 [Amico_0513] or AMICO_RS02580 [Amico_0514] or AMICO_RS02595 [Amico_0517] or AMICO_RS04045 [Amico_0794] or AMICO_RS04050 [Amico_0795] or AMICO_RS04055 [Amico_0796] or AMICO_RS04060 [Amico_0797] or AMICO_RS05200 [Amico_1016] or AMICO_RS05205 [Amico_1017] or vorB [Amico_1018] or AMICO_RS05215 [Amico_1019] or AMICO_RS07385 [Amico_1449] or AMICO_RS07390 [Amico_1450] or lpdA [Amico_1584].
- 2 H(+) + 2-oxoglutarate + Enzyme N6-(lipoyl)lysine ⇌ CO(2) + [Dihydrolipoyllysine-residue succinyltransferase] S-succinyldihydrolipoyllysine in the intracellular. 2-oxoglutarate:[dihydrolipoyllysine-residue succinyltransferase]-lipoyllysine 2-oxidoreductase (decarboxylating, acceptor-succinylating) (EC 1.2.4.2), encoded by AMICO_RS02575 [Amico_0513] or AMICO_RS02580 [Amico_0514] or AMICO_RS02595 [Amico_0517] or AMICO_RS04045 [Amico_0794] or AMICO_RS04050 [Amico_0795] or AMICO_RS04055 [Amico_0796] or AMICO_RS04060 [Amico_0797] or AMICO_RS05200 [Amico_1016] or AMICO_RS05205 [Amico_1017] or vorB [Amico_1018] or AMICO_RS05215 [Amico_1019] or AMICO_RS07385 [Amico_1449] or AMICO_RS07390 [Amico_1450] or lpdA [Amico_1584].
- H(+) + formate ⇌ CO(2) + H2 in the intracellular. R09094, encoded by AMICO_RS07940 [Amico_1555] or MetaCyc_GHQ0_1316_MONOMER.
- NAD(+) + (2R,3S)-3-isopropylmalate(2-) ⇌ NADH(2-) + CO(2) + 4-methyl-2-oxopentanoate in the intracellular. RXN-13158.c (EC 1.1.1.85), encoded by AMICO_RS00470 [Amico_0098] or MetaCyc_GHQ0_98_MONOMER.
- H(+) + a dodecanoyl-[acp] + malonyl-CoA ⇌ CoA + CO(2) + a 3-oxo-myristoyl-[acp] in the intracellular. MNXR63796_i (EC 2.3.1.41), encoded by MetaCyc_GHQ0_1107_MONOMER or MetaCyc_GHQ0_1112_MONOMER.
- glycine + a [glycine-cleavage complex H protein] N6-lipoyl-L-lysine ⇌ a [glycine-cleavage complex H protein] N6-aminomethyldihydrolipoyl-L-lysine + CO(2) in the intracellular. MNXR20389_i (EC 1.4.4.2), encoded by MetaCyc_GHQ0_1640_MONOMER or MetaCyc_GHQ0_1641_MONOMER or MetaCyc_GHQ0_1816_MONOMER.
- a [glycine-cleavage complex H protein] N6-aminomethyldihydrolipoyl-L-lysine + (6S)-5,6,7,8-tetrahydrofolate ⇌ a [glycine-cleavage complex H protein] N6-dihydrolipoyl-L-lysine + NH4(+) + (6R)-5,10-methylenetetrahydrofolate in the intracellular. MNXR20390_i (EC 2.1.2.10), encoded by MetaCyc_GHQ0_1638_MONOMER.
- H(+) + NADH(2-) + a [glycine-cleavage complex H protein] N6-lipoyl-L-lysine ⇌ a [glycine-cleavage complex H protein] N6-dihydrolipoyl-L-lysine + NAD(+) in the intracellular. MNXR23378_i (EC 1.8.1.4), encoded by MetaCyc_GHQ0_1643_MONOMER.
- 3 H(+) + 2 NADH(2-) + L-histidine zwitterion ⇌ L-histidinol(1+) + H2O + 2 NAD(+) in the intracellular. L-Histidinol:NAD+ oxidoreductase (EC 1.1.1.23), encoded by MetaCyc_GHQ0_707_MONOMER.
- H2O + NAD(+) + a primary alcohol ⇌ H(+) + NADH(2-) + alkyl hydroperoxide in the intracellular. MNXR62107_i (EC 1.8.1.-), encoded by MetaCyc_GHQ0_1502_MONOMER or MetaCyc_GHQ0_1678_MONOMER.
- H2O + glycine + NAD(+) ⇌ H(+) + NADH(2-) + NH4(+) + glyoxylate in the intracellular. glycine:NAD+ oxidoreductase (deaminating) (EC 1.4.1.1, 1.4.1.10), encoded by MetaCyc_GHQ0_1815_MONOMER.
- H(+) + 2-iminoacetate + H2O ⇌ NH4(+) + glyoxylate in the intracellular. MNXR62931_i (EC 1.4.3.19), no gene assigned.
- 2 H2O + acetyl-CoA(4-) ⇌ 5 H(+) + CoA + glyoxylate in the intracellular. MNXR22522_i, no gene assigned.
- H2O + cystathionine ⇌ homocysteine zwitterion + NH4(+) + pyruvate in the intracellular. Cystathionine L-homocysteine-lyase (deaminating) (EC 4.4.1.8), encoded by AMICO_RS00570 [Amico_0119].
- H(+) + thioredoxin + glycine + phosphate ⇌ thioredoxin disulfide + NH4(+) + H2O + acetyl phosphate(2-) in the intracellular. acetyl-phosphate ammonia:thioredoxin disulfide oxidoreductase(glycine-forming) (EC 1.21.4.2), encoded by MetaCyc_GHQ0_1450_MONOMER.
- H(+) + thioredoxin + betaine + phosphate ⇌ thioredoxin disulfide + H2O + acetyl phosphate(2-) + trimethylamine in the intracellular. acetyl-phosphate trimethylamine:thioredoxin disulfide oxidoreductase(N,N,N-trimethylglycine-forming) (EC 1.21.4.4), encoded by MetaCyc_GHQ0_1446_MONOMER.
- thioredoxin + a protein-L-methionine-(S)-S-oxide ⇌ thioredoxin disulfide + H2O + L-methionine zwitterion in the intracellular. MNXR63596_i (EC 1.8.4.11), encoded by MetaCyc_GHQ0_50_MONOMER.
- H2O + a protein with N-terminal methionine ⇌ L-methionine zwitterion + a peptide in the intracellular. MNXR61744_i (EC 3.4.11.18), encoded by MetaCyc_GHQ0_672_MONOMER.
- S-adenosyl-L-methionine + an inactive ribonucleoside triphosphate reductase ⇌ an active ribonucleoside triphosphate reductase + 5'-deoxyadenosine + L-methionine zwitterion in the intracellular. MNXR20781_i (EC 1.97.1.-), encoded by MetaCyc_GHQ0_1624_MONOMER.
- 2 H(+) + an epoxyqueuosine34 in tRNA + adenine + L-methionine zwitterion ⇌ a 7-aminomethyl-7-deazaguanosine34 in tRNA + S-adenosyl-L-methionine in the intracellular. MNXR24120_i (EC 2.4.99.17), encoded by MetaCyc_GHQ0_897_MONOMER.
- 7-ammoniomethyl-7-deazaguanine + a guanine34 in tRNA ⇌ a 7-aminomethyl-7-deazaguanosine34 in tRNA + guanine in the intracellular. MNXR63854_i (EC 2.4.2.29), encoded by MetaCyc_GHQ0_639_MONOMER.
- H(+) + queuine + a guanine34 in tRNA ⇌ guanine + queuosine at position 34 of a tRNA in the intracellular. MNXR62085_i (EC 2.4.2.29), encoded by MetaCyc_GHQ0_639_MONOMER.
- an epoxyqueuosine34 in tRNA ⇌ queuosine at position 34 of a tRNA in the intracellular. MNXR49556_i, no gene assigned.
- H2O + guanosine ⇌ aldehydo-D-ribose + guanine in the intracellular. MNXR24172_i (EC 3.2.2.1), no gene assigned.
- beta-D-ribose ⇌ aldehydo-D-ribose in the intracellular. MNXR24255_i, no gene assigned.
- H2O + uridine ⇌ uracil + aldehydo-D-ribose in the intracellular. MNXR6175_i (EC 3.2.2.3), no gene assigned.
- H2O + cytidine ⇌ aldehydo-D-ribose + cytosine in the intracellular. MNXR5507_i (EC 3.2.2.-), no gene assigned.
- H(+) + S-adenosyl-L-homocysteine + a protein L-β-isoaspartate α-methyl ester ⇌ S-adenosyl-L-methionine + a [protein]-L-β-isoaspartate in the intracellular. MNXR19361_i (EC 2.1.1.77), encoded by MetaCyc_GHQ0_344_MONOMER.
- H(+) + S-adenosyl-L-methionine + cobalt-precorrin-3 ⇌ S-adenosyl-L-homocysteine + cobalt-precorrin-4 in the intracellular. MNXR37816_i (EC 2.1.1.131), encoded by MetaCyc_GHQ0_636_MONOMER.
- H(+) + S-adenosyl-L-homocysteine + H2O ⇌ NH4(+) + S-inosyl-L-homocysteine zwitterion in the intracellular. S-Adenosyl-L-homocysteine aminohydrolase (EC 3.5.4.28), encoded by MetaCyc_GHQ0_938_MONOMER.
- 2 H(+) + carbamoyl phosphate(2-) + 2 ADP + phosphate ⇌ NH4(+) + 2 ATP + bicarbonate in the intracellular. R07641 (EC 6.3.4.16, 6.3.5.5), no gene assigned.
- H(+) + a carboxylated-biotinylated [BCCP dimer] + ADP + phosphate ⇌ ATP + bicarbonate + a biotinylated [BCCP dimer] in the intracellular. MNXR20175_i (EC 6.3.4.14), no gene assigned.
- H(+) + ADP + phosphate + malonyl-CoA ⇌ acetyl-CoA(4-) + ATP + bicarbonate in the intracellular. MNXR61852_i (EC 6.4.1.2), encoded by MetaCyc_GHQ0_922_MONOMER.
- oxaloacetate + phosphate ⇌ bicarbonate + phosphoenolpyruvate in the intracellular. MNXR6776_i (EC 4.1.1.31), no gene assigned.
- H(+) + ADP + phosphate + (S)-methylmalonyl-CoA ⇌ ATP + bicarbonate + propanoyl-CoA in the intracellular. MNXR62080_i (EC 6.4.1.3), encoded by MetaCyc_GHQ0_267_MONOMER.
- CoA + β-ketovaleryl-CoA ⇌ acetyl-CoA(4-) + propanoyl-CoA in the intracellular. MNXR62625_i (EC 2.3.1.9), encoded by MetaCyc_GHQ0_1258_MONOMER.
- CoA + 2-methylacetoacetyl-CoA(4-) ⇌ acetyl-CoA(4-) + propanoyl-CoA in the intracellular. MNXR62028_i (EC 2.3.1.9), encoded by MetaCyc_GHQ0_1258_MONOMER.
- CoA + a [methyl-Co(III) corrinoid Fe-S protein] + carbon monoxide ⇌ acetyl-CoA(4-) + a [Co(I) corrinoid Fe-S protein] in the intracellular. MNXR61853_i (EC 2.3.1.169), no gene assigned.